AGORA2 Escherichia coli 5905: Exchange/demand reaction
Organism: Escherichia coli 5905
576 reactions and 118 genes.

reaction | equation | compartment | EC | gene rule | PMID
DM_atp_c_: Demand for ATP, Cytosolic | ATP + H2O → ADP + H+ + phosphate | cytosol | - | - | -
dreplication: DNA replication | → DNA replication | cytosol | - | (WP_000761840.1 or WP_000016222.1 or WP_000918827.1 or BE22_RS05640 or WP_000833618.1) and (BE22_RS02330 or WP_000072067.1) and unknown gene and (WP_001281251.1 or BE22_RS10040) and BE22_RS23415 and BE22_RS01800 and (WP_001295576.1 or BE22_RS15960) and BE22_RS21595 and BE22_RS17580 and unknown gene and (WP_000126685.1 or BE22_RS0126125 or WP_000126687.1 or BE22_RS00735 or BE22_RS32435 or BE22_RS25355) and unknown genes and BE22_RS20830 and BE22_RS25655 and BE22_RS05860 and unknown gene and BE22_RS09090 and BE22_RS05790 and unknown gene and (BE22_RS02315 or WP_000059116.1) and unknown gene and BE22_RS02320 | -
pbiosynthesis: Protein biosynthesis | → Protein biosynthesis | cytosol | - | unknown gene and BE22_RS04555 and BE22_RS13225 and (BE22_RS25660 or BE22_RS22505) and BE22_RS04430 and unknown gene and BE22_RS01135 and BE22_RS13610 and BE22_RS04550 and BE22_RS04500 and BE22_RS04580 and BE22_RS13210 and BE22_RS05645 and BE22_RS07770 and BE22_RS10690 and BE22_RS03175 and BE22_RS21305 and BE22_RS04855 and unknown gene and BE22_RS24180 and BE22_RS0125920 and BE22_RS01140 and BE22_RS04495 and BE22_RS00025 and BE22_RS02820 and BE22_RS02310 and BE22_RS04860 and BE22_RS13220 and BE22_RS19145 and BE22_RS04570 and BE22_RS04520 and BE22_RS04485 and BE22_RS00380 and BE22_RS12395 and BE22_RS04505 and BE22_RS05150 and BE22_RS12455 and BE22_RS23490 and BE22_RS04465 and BE22_RS04545 and BE22_RS08130 and BE22_RS04475 and BE22_RS08620 and BE22_RS04575 and BE22_RS05050 and BE22_RS04515 and BE22_RS17630 and BE22_RS05045 and BE22_RS01130 and BE22_RS20820 and (WP_000004459.1 or BE22_RS04620) and BE22_RS04460 and BE22_RS13215 and BE22_RS04250 and BE22_RS04525 and BE22_RS04490 and BE22_RS04530 and BE22_RS23395 and BE22_RS03180 and (BE22_RS22510 or BE22_RS04565) and BE22_RS0128645 and BE22_RS04480 and BE22_RS04535 and BE22_RS04540 and BE22_RS02825 and BE22_RS04510 and unknown gene and BE22_RS13230 and BE22_RS00020 and BE22_RS04590 and BE22_RS19320 and BE22_RS24870 and BE22_RS09125 and BE22_RS00015 and BE22_RS04470 and BE22_RS04425 and BE22_RS08115 | -
rtranscription: RNA transcription | → RNA transcription | cytosol | - | (WP_000239730.1 or BE22_RS02305) and BE22_RS08345 and BE22_RS09585 and BE22_RS05690 and unknown gene and (WP_000437371.1 or BE22_RS05635) and BE22_RS08125 and BE22_RS04585 and unknown gene and BE22_RS01125 and unknown gene and (BE22_RS05130 or WP_001031057.1) and BE22_RS01120 | -
Boundary reactions, cytosol, leaves the system: 4-Hydroxy-benzyl alcohol; 5-deoxyribose; 5-Methylthio-D-ribose; S-Adenosyl-4-methylthio-2-oxobutanoate; glycolaldehyde; Hydroquinone; Sodium; Biotin; 5-Deoxyadenosine; glycine betaine; KDO(2)-lipid IV(A) with laurate; [ThiS protein].
Boundary reactions, cytosol, both ways: 4,5-dihydroxy-2,3-pentanedione; Produced biomass; 5,6-Dimethylbenzimidazole; Sulfur; Thiocarboxy-[ThiS protein].
Boundary reactions, extracellular space, both ways: 1,5-Diaminopentane; 1-hydroxy S-ibuprofen; 1-hydroxy S-ibuprofen-glucuronide; 1-OH-midazolam-glucuronide; 1-OH-midazolam; 2-Dehydro-3-deoxy-D-gluconate; 2-Demethylmenaquinone 8; 2-hydroxy-atorvastatin-acid / ortho-hydroxy-atorvastatin acid; 2-hydroxy-atorvastatin-acyl-glucuronide; 2-hydroxy-atorvastatin-lactone / ortho-hydroxy-atorvastatin lactone; 2-hydroxy-atorvastatin-lactone-glucuronide; 2-hydroxy-S-ibuprofen; 2-hydroxy S-ibuprofen-glucuronide; 2-Oxobutanoate; 2-Hydroxycarbamazepine; 2-Hydroxy Carbamazepine Glucuronide; 2-Hydroxymetronidazole; 2-Hydroxymetronidazole Glucuronide; L-dopa; 3-hydroxy S-ibuprofen; 3-hydroxy S-ibuprofen-glucuronide; 3-methoxy-acetaminophen; 3-Hydroxycarbamazepine; 3-Hydroxy Carbamazepine Glucuronide; 3-Hydroxydesloratadine; 3-Hydroxydesloratadine Glucuronide; 3-Hydroxy N-Desethylamiodarone (3-Hydroxy_MDEA) (M8); 3-Hydroxy N-Desethylamiodarone Glucuronide (3-Hydroxy_MDEA_Glc) (M15); 3-Hydroxymorphinan; 3-Hydroxymorphinan O-Glucuronide; 4-Aminobutanoate; 4-Aminobenzoate; 4-Dehydroxytempol; 4-Dehydroxytempol 1-O-Glucuronide; 4-OH-midazolam-glucuronide; 4-Hydroxydiclofenac; 4-Hydroxydiclofenac Glucuronide; 4-Hydroxybenzyl Ketoprofen; 4-Hydroxybenzyl Ketoprofen Glucuronide; 4-Hydroxy Levamisole (M1); 4-Hydroxy Levamisole Glucuronide; 4-Hydroxymethamphetamine; 4-Hydroxymethamphetamine Glucuronide; 4-Hydroxypropanolol; 4-Hydroxypropranolol Glucuronide; 4-Hydroxytriazolam; 4-Hydroxy Triazolam Glucuronide; 4-Hydroxyvoriconazole; 4-Hydroxyvoriconazole Glucuronide; 4-OH-midazolam; 5-Aminosalicylic Acid (Mesalamine); 5-Fluorouracil; 5-Methyltetrahydrofolate; 5-Hydroxy-Sulfapyridine; 5-Hydroxy-Sulfapyridine-O-Glucuronide; 5-hydroxy-fluvastatin; 5-hydroxy-fluvastatin-glucuronide; 6-beta-OH-gliclazide; 6-beta-OH-gliclazide-glucuronide; 6-hydroxy-fluvastatin; 6-hydroxy-fluvastatin-glucuronide; 7-Aminoclonazepam; 7-beta-OH-gliclazide; 7-beta-OH-gliclazide-glucuronide; 7-Dehydrochenodeoxycholate; 3alpha,12alpha-Dihydroxy-7-oxo-5beta-cholanate; 7-hydroxy-Efavirenz; 7-hydroxy-Efavirenz Glucuronide; 8,14-Dihydroxyefavirenz; 8,14-Dihydroxyefavirenz Glucuronide; 8-hydroxy-Efavirenz; 8-hydroxy-Efavirenz Glucuronide; chenodeoxycholate; L-cysteate(1-); N-Hydroxylated Phenacetin; N-Hydroxylated Phenacetin Glucuronide; R-6-Hydroxywarfarin; R-6-Hydroxywarfarin Glucuronate; R-7-Hydroxywarfarin; R-7-Hydroxy Warfarin Glucuronate; R-8-Hydroxywarfarin; R-8-Hydroxywarfarin Glucuronate; S-4-Hydroxywarfarin; S-4-Hydroxywarfarin Glucuronate; S-6-Hydroxywarfarin; S-6-Hydroxywarfarin Glucuronate; Acetate; N-Acetyl-5-Aminosalicylic Acid; Acetyl 4-Aminobenzoylglycine; Acetyl 4-Aminobenzoylglycine Glucuronide; Acetaldehyde; N-acetyl-D-glucosamine; N-Acetylisoniazid; acetaminophen/ paracetamol; Acetaminophen Glucuronide; Acetaminophen glucuronide; Adenosine; Adenosylcobalamin; 2-Oxoglutarate; D-alanine; L-alanine; L-alanyl-L-aspartate; L-alanyl-L-glutamine; L-alanyl-L-glutamate; L-alanylglycine; L-alanyl-L-histidine; L-alanyl-L-leucine; L-alanyl-L-threonine; Allantoin; 4-Hydroxyalprazolam; 4-Hydroxyalprazolam Glucuronide; Alpha-Hydroxyalprazolam; Alpha-Hydroxyalprazolam Glucuronide; Desmethylalfentanil (AM14); Desmethylalfentanil Glucuronide (AM14 Glucuronide); AM1c (cyclosporine); AM1c-glucuronide (cyclosporine); N-(4-Hydroxyphenyl)Propanamide (AM5); N-(4-Hydroxyphenyl)Propanamide Glucuronide (AM5 Glucuronide); Desmethylnoralfentanil (AM6); Desmethylnoralfentanil Glucuronide (AM6 Glucuronide); Amiodarone; Carboxylamiodarone (M12); Carboxylamiodarone Glucuronide (M19); Amiodarone Glucuronide (M16); 4-Aminobenzoylglycine; 4-Aminobenzoylglycine Glucuronide; Oxidation Product Of M3 M6; Amantadine M6 Glucuronide; 7-Amino Nitrozepam; L-arabinose; Arbutin; L-arginine; L-asparagine; arsenite; arsenate; L-aspartate; atorvastatin-acid; atorvastatin-acyl-glucuronide / G2; atorvastatin-ether-glucuronide -G1; atorvastatin-lactone; atorvastatin-lactone-ether-glucuronide / G3; (Bis-(P-Hydroxyphenyl)-Pyridyl-2-Methane; Bis-(P-Hydroxy-Phenyl)-Pyridyl-2-Methane Glucuronide; BILR 355; BILR M10; BILR M12; BILR M14; BILR M15; BILR M16.
Boundary reactions, extracellular space, both ways: BILR M7; Bosentan; Bosentan Glucuronide; Biotin; butanesulfonate; benzoate; Benzoic Acid Glucuronide; Benzamide; calcium(2+); S-carboxy ibuprofen; S-carboxy ibuprofen glucuronide; Cob(I)alamin; Cob(II)alamin; Carbamazepine; Carbamazepine Glucuronide; Cadmium; CD6168; CD6168 Glucuronide; L-cysteinylglycine; Chloramphenicol; Chloramphenicol 3-Glucuronide; Choline; Cholate; Citrate; Chloride; Celecoxib; Carboxycelecoxib; Carboxycelecoxib Glucuronide; Celecoxib Glucuronide; Clopidogrel Carboxylic Acid; Clopidogrel Acyl-Beta-D-Glucuronide; Carbon dioxide; Co2+; L-Carnitine; cerivastatin-M1; cerivastatin-M23; cytosine; crotonobetaine; Cu2+; cerivastatin-M1-glucuronide; cerivastatin-M23-glucuronide; Cyanate; Cytidine; Clonazepam; Deaminated Amiodarone (M5); Deaminated Amiodarone Glucuronide (M14); 2-deoxyadenosine; Diclofenac; Diclofenac Acyl Glucuronide; deoxycholic acid; Deoxycytidine; Di-N-Desethylamiodarone (DDEA); Di-N-Desethylamiodarone Glucuronide Conjugate (DDEA_Glc); Desmethylastemizole; Desmethylastemozole Glucuronide; Gemcitabine; 2,2-Difluorodeoxyuridine; glycochenodeoxycholate; Deoxyguanosine; 2,3-dihydroxicinnamic acid; 3-(2,3-Dihydroxyphenyl)propanoate; Digoxin; Digoxin 16-Glucuronide; Deoxyinosine; Deleobuvir; Deleobuvir Glucuronide; Dimethylamine; Dimethyl sulfide; Dimethyl sulfoxide; 5-O-Desmethyl Donepezil; 6-O-Desmethyldonepezil; Donepezil Metabolite M11; Donepezil Metabolite M12; Donepezil Metabolite M13; Donepezil Metabolite M14; Donepezil Metabolite M9; Etravarine Dihydroxylated (M4, M5, M6); Etravarine Dihydroxylated Glucuronide; Dihydroxyvoriconazole; Dihydroxyvoriconazole Glucuronide; Dopamine; 2-deoxy-D-ribose; Deoxyuridine; Dextrorphan; Dextrorphan O-Glucuronide; Efavirenz; Efavirenz Glucuronide; Eltrombopag; Eltrombopag Glucuronide (M2); Eltrombopag M3 (Glucuronide Conjugate); Eltrombopag M4 (Glucuronide Conjugate); Estradiol c; 17beta-estradiol 3-glucosiduronic acid; Estriol c; 16-Glucuronide-estriol; Estrone cytosol; estrone 3-glucosiduronic acid; Ethanolamine; ethanesulfonate; Ethanol; Ezetimibe; Ezetimibe Glucuronide; formaldehyde; 5-Fluorocytosine; Fe2+; Fe3+; Ferrichrome; Folate; Formate; D-Fructose; D-Fructuronate; L-Fucose 1-phosphate; Fumarate; fluvastatin; fluvstatin-glucuronide; des-isopropyl-dihydro-fluvastatin-tetranor; des-isopropyl-dihydro-fluvastatin-tetranor-glucuronide; D-Glucose 6-phosphate; D-Galactose; D-Galactarate; D-Galactonate; galactitol; D-Galacturonate; D-Glucosamine; gamma-butyrobetaine; glycocholate; glucuronide-conjugate of 3-methoxy-acetaminophen; D-glucose; D-gluconate; D-glucarate(2-); D-glucuronate; L-glutamine; Galantamine; Galantamine Glucuronide; L-glutamate; Glycine; Glycyl-L-asparagine; Glycyl-L-aspartate; glycine betaine; Glycerol; Glycerol 3-phosphate; glycolate; Gly-Cys; Glycyl-L-glutamine; Glycyl-L-glutamate; Glycylleucine; Glycyl-L-methionine; Glycylphenylalanine; Glycylproline; Glycyl-L-tyrosine.
Boundary reactions, extracellular space, both ways: Gemfibrozil; Gemfibrozil 1-O-Beta-Glucuronide; Gemfibrozil M1 (4-Ring Hydroxylated Metabolite); Gemfibrozil M2 (Benzyl Alcohol Metabolite); Gemfibrozil M3 (Benzoic Acid Metabolite); M3 Glucuronide; M2 Glucuronide; M1 Glucuronide; Guanosine; glucuronide-thiomethyl-acetaminophen conjugate; proton; Hydrogen; Water; Hexadecanoate (n-C16:0); hexanesulfonate; Hg2+; L-histidine; Hesperetin; Hesperetin 3,7-Diglucuronide; Hesperetin 3-O-Glucuronide (Aglycone Of Hesperidin); Hesperetin 3-O-Sulfate; Hesperetin 3-O-Glucuronide 7-Sulfate; Hesperetin 7-O-Glucuronide (Aglycone Of Hesperidin); Hesperetin 7-O-Sulfate; Hesperetin 7-O-Glucuronide 3-Sulfate; Hypoxanthine; ibuprofen-S; ibuprofen acyl glucuronide; L-Idonate; L-isoleucine; Indomethacin; Indomethacin Glucuronide; indole-3-acetate; Indole; Inosine; Indinavir; Indanyl Glucuronide M1; Isethionic acid; Isoniazid; Isosorbide 5-Mononitrate; Isosorbide 5-Mononitrate 2-Beta-D-Glucuronide; potassium; Ketoprofen (2-(3-Benzoylphenyl)Propionic Acid); Ketoprofen Glucuronide; D-lactate; L-lactate; Lactulose; Lactose; L-leucine; Losartan-E3174/ losartan-M6; Losartan; Losartan-N1-glucuronide; Losartan-M4 (glucuronide derivative); Losartan-N2-glucuronide / Losartan-M7; L-lysine; L-malate; Maltose; Maltohexaose; maltotriose; D-Mannose; D-Mannose 6-phosphate; mannotriose (beta-1,4); Midazolam; Midazolam Glucuronide; Midazolam-Glucuronide; Melibiose; methanol; D-Methionine; L-methionine; L-methionyl-L-alanine; L-methionine-R-sulfoxide; L-Methionine Sulfoxide; magnesium; Misonidazole; Misonidazole Glucuronide; Mn2+; D-Mannitol; 3-(n-Morpholino)Propanesulfonic Acid; Menaquinone 7; Menaquinone 8; Morphine; Morphine 3-Glucuronide; Morphine 6-Glucuronide; methanesulfonate; Metronidazole; Metronidazole Beta-D-Glucuronide; Sodium; Nicotinate; Nicotinamide; Nitrosochloramphenicol; Ammonium; NMN; Nitrite; Nitrate; Nisoldipine (M5); Nisoldipine (M5) Glucuronide; Norverapamil; Norverapamil Glucuronide; Nitrazepam, Benzalin, Neozepam; O2; octadecanoate (n-C18:0); O-Desmethylepigalantamine; O-Desmethylepigalantamine Glucuronide; O-Desmethylgalantamine; O-Desmethylgalantamine Glucuronide; Etravarine Monohydroxylated (M1, M2, M3); Etravarine Monohydroxylated Glucuronide (M7); P-Hydroxyphenobarbital; Phenobarbital O-Glucuronide; Ornithine; oxalate(2-); phenylacetate; Lead; p-Cresol; L-phenylalanine; Protoheme; p-hydroxyphenylpropionic acid; 3-(3-Hydroxyphenyl)Propionate Glucuronide; Phenacetin Glucuronide; hydrogenphosphate; Pimelate; (R)-Pantothenate; Propionate; Diphosphate; Phenylpropanoate; L-proline; Probenecid; Probenecid Acyl Beta-D-Glucuronide; Prontosil; Prontosil Glucuronide; Propranolol; Propranolol Glucuronide; Paroxetine Mi; Paroxetine Mii; Paroxetine Mii Glucuronide; Paroxetine Mi Glucuronide; Putrescine; pitavastatin; pitavastatin-glucuronide; pravastatin; pravastatin glucuronide; Pyridoxamine; Pyridoxal; Pyridoxine; R406; Lactam N-Glucuronide Of R406; R529; Glucuronide R529; R788 (Fostamatinib); Regorafenib.
Boundary reactions, extracellular space, both ways: regorafenib-N-ß-glucuronide; Repaglinide; Repaglinide Acyl-Beta-D-Glucuronide; D-ribose; Riboflavin; SKF 104557 (N-Despropyl Ropinirole); SKF 104557 Carbamyl Glucuronide; SKF 96990; SKF 96990 Glucuronide; Hydroxy Ropinirole; SKF 89124 Glucuronide; rosuvastatin; rosuvastatin-glucuronide; Salicin; Sb-611855 (Intermediate Of M3); Sb_Y (Intermediate Of M4); D-glucitol; SCH 488128; SCH 57871; SCH 57871 Glucuronide; selenate; selenite; D-serine; L-serine; Nw 1689 (N-Dealkylated Safinamide); Nw 1689 Acyl Glucuronide; Sulfathiazole; Sulfathiazole Glucuronide; Siroheme; simvastatin-acyl-glucuronide; 2-Sulfamoylacetylphenol; 2-Sulfamoylacetylphenol Glucuronide; simvastatin dihydroxy acid form; SN-38; SN38 glucuronide; sulfate; Spermidine; Sulfinpyrazone; Sulfinpyrazone Glucuronide; Sulfinpyrazone Sulfone; Sulfinpyrazone Sulfone Glucuronide; Sitagliptin; Sitagliptin M3 (Ether Glucuronide Conjugate Of A Hydroxylated Derivative); Sitagliptin M4 (N-Carbomyl Glucuronide Conjugate); Succinate; Sucrose; sulfoacetate; D-Tagaturonate; N-(2-Methyl-3-Chlorophenyl)-Anthranilic Acid; Taurine; taurocholate; taurochenodeoxycholate; Taurodeoxycholic acid; Troglitazone; Troglitazone Glucuronide; 5,6,7,8-Tetrahydrofolate; Thiamin; L-threonine; thiomethyl-sulphoxide-conjugate-acetaminophen; Thymidine; Tolfenamic Acid; Tolfenamic Acid 1A; Tolfenamic Acid 1B; Tolfenamic Acid 1X; Tolfenamic Acid 2; Tolfenamic Acid 2A; Tolfenamic Acid 3; Tolfenamic Acid 4; N-(2-Hydroxymethyl-3-Chlorophenyl)-Anthranilic Acid; N-(2-Hydroxymethyl-3-Chloro-4-Hydroxyphenyl)-Anthranilic Acid; N-(2-Formyl-3-Chlorophenyl) Anthranilic Acid; N-(2-Methyl-3- Chloro-4-Hydroxyphenyl)-Anthranilic Acid; Tolfenamic Acid M4A; N-(2-Methyl-3-Chloro-5-Hydroxyphenyl)-Anthranilic Acid; Tolfenamic Acid M5A; Tolfenamic Acid M5B; N-(2-Carboxy-3-Chlorophenyl)-Anthranilic Acid; N-(2-Methyl-3-Chloro-4-Metoxyphenyl)-Anthranilic Acid; Telmisartan; Telmisartan Glucuronide; trimethylamine; thiomethyl-conjugate-acetaminophen; Trimethylamine N-oxide; Tolcapone; Tolcapone N-Acetyl Amino Metabolite; Tolcapone N-Acetyl Amino Glucuronide; Tolcapone Amine Derivative; Tolcapone Amine Glucuronide; Tolcapone 3-Beta-D-Glucuronide; Tempol 1-O-Glucuronide And 4-O-Glucoside; Tempol 4-O-Glucoside; Tempol 4-O-Glucuronide; Tempol Hydroxylamine; Trehalose; L-tryptophan; thiomethyl-sulphoxide-acetaminophen-glucuronide; thiosulfate(2-); tetradecanoate (n-C14:0); L-tyrosine; uracil; Uridine; L-valine; Xanthine; aldehydo-D-xylose; Zinc.